Lactobacillus rapi DSM 19907 = JCM 15042 (Tjmoutinho/Lactobacillus): Atrazine degradation
Organism: Lentilactobacillus rapi DSM 19907 = JCM 15042
4 reactions and 2 genes.
The model file names no subsystems; reactions are grouped by the subsystem or pathway that their identifiers have in BiGG, VMH, KEGG or MetaCyc, so a group may be only a fragment of its pathway.

1. rxn04779, EC 3.5.4.-
   H2O + H+ + Cyromazine <=> NH3 + N-Cyclopropylammeline  (cytosol)
   Genes: 1423795_._5_._peg_._1488

2. rxn04780, EC 3.5.4.-
   H2O + H+ + N-Cyclopropylammeline <=> NH3 + N-Cyclopropylammelide  (cytosol)
   Genes: 1423795_._5_._peg_._1488

3. rxn04781, EC 3.5.4.-
   H2O + H+ + N-Cyclopropylammelide <=> Cyanuric acid + Cyclopropylamine  (cytosol)
   Genes: 1423795_._5_._peg_._1488

4. biuret amidohydrolase, EC 3.5.1.84
   H2O + Biuret <=> NH3 + Allophanate  (cytosol)
   Genes: 1423795_._5_._peg_._1473